TCA cycle I (prokaryotic) in Streptococcus anginosus C238
Subsystem of Generated by homology with MetaCyc database (JunGeng/Microbiota-D3), a genome-scale metabolic model of Streptococcus anginosus C238. It holds 3 reactions and 2 genes.

1. citrate synthase, EC 2.3.3.16, 2.3.3.1
   acetyl-CoA + oxaloacetate + H2O -> citrate + CoA + H+  (system)
   Genes: WP_003034276.1

2. citrate hydro-lyase;citrate dehydratase;citrate hydro-lyase (cis-aconitate-forming);aconitase;aconitate hydratase;Cytoplasmic aconitate hydratase
   citrate <-> cis-aconitate + H2O  (system)
   Genes: WP_020999511.1

3. D-threo-isocitrate hydro-lyase (cis-aconitate-forming);aconitate hydratase;aconitase
   cis-aconitate + H2O <-> D-threo-isocitrate  (system)
   Genes: WP_020999511.1

Genes: WP_003034276.1, WP_020999511.1